KBase model GCF_000024965.1: Phenylalanine, tyrosine and tryptophan biosynthesis
Organism: Xylanimonas cellulosilytica DSM 15894
19 reactions and 16 genes.
The model file names no subsystems; reactions are grouped by the subsystem or pathway that their identifiers have in BiGG, VMH, KEGG or MetaCyc, so a group may be only a fragment of its pathway.

reaction | equation | compartment | EC | gene rule | PMID
L-arogenate:NADP+ oxidoreductase | NADP + Pretyrosine => NADPH + CO2 + L-Tyrosine | cytosol | 1.3.1.78, 1.3.1.79 | XCEL_RS04835 | -
Shikimate:NADP+ 3-oxidoreductase | NADP + Shikimate <=> NADPH + H+ + 3-Dehydroshikimate | cytosol | 1.1.1.25, 1.1.1.282 | XCEL_RS08500 | -
L-arogenate:2-oxoglutarate aminotransferase | Oxaloacetate + Pretyrosine <=> L-Aspartate + Prephenate | cytosol | 2.6.1.57, 2.6.1.78 | XCEL_RS16190 | -
prephenate hydro-lyase (decarboxylating; phenylpyruvate-forming) | H+ + Prephenate => H2O + CO2 + Phenylpyruvate | cytosol | 4.2.1.51, 4.2.1.91 | XCEL_RS04830 | -
Phosphoenolpyruvate:D-erythrose-4-phosphate C-(1-carboxyvinyl)transferase (phosphate hydrolysing, 2-carboxy-2-oxoethyl-forming) | H2O + Phosphoenolpyruvate + D-Erythrose4-phosphate => Phosphate + DAHP | cytosol | 2.5.1.54, 4.1.2.15 | XCEL_RS15365 and XCEL_RS10045 | -
2-Dehydro-3-deoxy-D-arabino-heptonate 7-phosphate phosphate-lyase (cyclyzing) | DAHP => Phosphate + 5-Dehydroquinate | cytosol | 4.2.3.4 | XCEL_RS08510 | -
3-Dehydroquinate hydro-lyase | 5-Dehydroquinate => H2O + 3-Dehydroshikimate | cytosol | 4.2.1.10 | XCEL_RS08545 | -
L-arogenate:NAD+ oxidoreductase | NAD + Pretyrosine => NADH + CO2 + L-Tyrosine | cytosol | 1.3.1.43, 1.3.1.79 | XCEL_RS04835 | -
ATP:shikimate 3-phosphotransferase | ATP + Shikimate => ADP + H+ + 3-phosphoshikimate | cytosol | 2.7.1.71 | - | -
Phosphoenolpyruvate:3-phosphoshikimate 5-O-(1-carboxyvinyl)-transferase | Phosphoenolpyruvate + 3-phosphoshikimate <=> Phosphate + 5-O--1-Carboxyvinyl-3-phosphoshikimate | cytosol | 2.5.1.19 | XCEL_RS12560 | -
5-O-(1-Carboxyvinyl)-3-phosphoshikimate phosphate-lyase (chorismate-forming) | 5-O--1-Carboxyvinyl-3-phosphoshikimate => Phosphate + Chorismate | cytosol | 4.2.3.5 | XCEL_RS08505 | -
Chorismate pyruvate-lyase (amino-accepting) | L-Glutamine + Chorismate => Pyruvate + L-Glutamate + H+ + Anthranilate | cytosol | 4.1.3.27 | XCEL_RS00095 and XCEL_RS07505 | -
N-(5-Phospho-D-ribosyl)anthranilate:pyrophosphate phosphoribosyl-transferase | Anthranilate + PRPP => PPi + H+ + N-5-phosphoribosyl-anthranilate | cytosol | 2.4.2.18 | XCEL_RS10085 | -
N-(5-Phospho-beta-D-ribosyl)anthranilate ketol-isomerase | N-5-phosphoribosyl-anthranilate => 1-(2-carboxyphenylamino)-1-deoxyribulose 5-phosphate | cytosol | 5.3.1.24 | - | -
1-(2-Carboxyphenylamino)-1-deoxy-D-ribulose-5-phosphate carboxy-lyase(cyclizing) | H+ + 1-(2-carboxyphenylamino)-1-deoxyribulose 5-phosphate => H2O + CO2 + Indoleglycerol phosphate | cytosol | 4.1.1.48 | XCEL_RS07520 | -
(1S,2R)-1-C-(indol-3-yl)glycerol 3-phosphate D-glyceraldehyde-3-phosphate-lyase | Indoleglycerol phosphate <=> Glyceraldehyde3-phosphate + indol | cytosol | 4.1.2.8, 4.2.1.20 | XCEL_RS07525 and XCEL_RS07530 | -
L-serine hydro-lyase (adding indole; L-tryptophan-forming) | L-Serine + indol => H2O + L-Tryptophan | cytosol | 4.2.1.122, 4.2.1.20 | XCEL_RS07525 and XCEL_RS07530 | -
chorismate pyruvate-lyase (amino-accepting; anthranilate-forming) | NH3 + Chorismate => H2O + Pyruvate + H+ + Anthranilate | cytosol | 4.1.3.27 | XCEL_RS00095 and XCEL_RS07505 | -
Chorismate pyruvatemutase | Chorismate => Prephenate | cytosol | 5.4.99.5 | - | -

Genes: XCEL_RS07525, XCEL_RS07530, XCEL_RS04835, XCEL_RS08510, XCEL_RS00095, XCEL_RS07505, XCEL_RS08500, XCEL_RS04830, XCEL_RS08505, XCEL_RS16190, XCEL_RS10085, XCEL_RS12560, XCEL_RS08545, XCEL_RS15365, XCEL_RS10045, XCEL_RS07520